One subsystem of Lactobacillus koreensis strain 26-25 (Tjmoutinho/Lactobacillus), a genome-scale metabolic model of Levilactobacillus koreensis: 13 reactions and 13 genes.
The model file names no subsystems; reactions are grouped by the subsystem or pathway that their identifiers have in BiGG, VMH, KEGG or MetaCyc, so a group may be only a fragment of its pathway.

reaction | equation | compartment | EC | gene rule | PMID
NADPH:NAD+ oxidoreductase (B-specific) | NAD + NADPH ⇌ NADH + NADP | cytosol | 1.6.1.1, 1.6.1.2, 1.6.1.3 | (637971_._3_._peg_._604 or 637971_._3_._peg_._605) or 637971_._3_._peg_._603 | -
ATP:NAD+ 2'-phosphotransferase | ATP + NAD ⇌ NADP + ADP + H+ | cytosol | 2.7.1.23 | 637971_._3_._peg_._2325 | -
Nicotinate D-ribonucleotide phosphohydrolase | H2O + Nicotinate ribonucleotide → Phosphate + Nicotinate D-ribonucleoside | cytosol | 3.1.3.5 | 637971_._3_._peg_._1481 or 637971_._3_._peg_._621 | -
Nicotinate D-ribonucleoside:orthophosphate ribosyltransferase | Phosphate + Nicotinate D-ribonucleoside ⇌ H+ + Niacin + Ribose 1-phosphate | cytosol | 2.4.2.1 | 637971_._3_._peg_._2214 | -
Nicotinate D-ribonucleotide:diphosphate phosphoribosyltransferase | PPi + Nicotinate ribonucleotide ⇌ PRPP + Niacin | cytosol | 2.4.2.11 | 637971_._3_._peg_._411 | -
Nicotinate-nucleotide:pyrophosphate phosphoribosyltransferase (carboxylating) | H+ + PRPP + Quinolinate → CO2 + PPi + Nicotinate ribonucleotide | cytosol | 2.4.2.19 | 637971_._3_._peg_._2173 | -
ATP:nicotinamide-nucleotide adenylyltransferase | ATP + Nicotinate ribonucleotide ⇌ PPi + Deamido-NAD | cytosol | 2.7.7.1, 2.7.7.18 | 637971_._3_._peg_._12 or 637971_._3_._peg_._12 | -
deamido-NAD+:ammonia ligase (AMP-forming) | ATP + NH3 + Deamido-NAD → NAD + PPi + AMP + 2 H+ | cytosol | 6.3.1.5, 6.3.5.1 | 637971_._3_._peg_._410 | -
N-Ribosylnicotinamide:orthophosphate ribosyltransferase | Phosphate + N-Ribosylnicotinamide ⇌ H+ + Nicotinamide + Ribose 1-phosphate | cytosol | 2.4.2.1 | 637971_._3_._peg_._2214 | -
Nicotinamide amidohydrolase | H2O + Nicotinamide → NH3 + Niacin | cytosol | 3.5.1.19, 3.5.1.4 | 637971_._3_._peg_._814 | -
Nicotinamide ribonucleotide phosphohydrolase | H2O + Nicotinamide ribonucleotide → Phosphate + N-Ribosylnicotinamide | cytosol | 3.1.3.5 | 637971_._3_._peg_._1481 or 637971_._3_._peg_._621 | -
ATP:N-ribosylnicotinamide 5'-phosphotransferase | ATP + N-Ribosylnicotinamide ⇌ ADP + H+ + Nicotinamide ribonucleotide | cytosol | 2.7.1.22 | 637971_._3_._peg_._2488 | -
ATP:nicotinamide-nucleotide adenylyltransferase | ATP + Nicotinamide ribonucleotide ⇌ NAD + PPi | cytosol | 2.7.7.1, 2.7.7.18 | 637971_._3_._peg_._12 | -

Subsystem: Nicotinate and nicotinamide metabolism